Organism: Saccharomyces cerevisiae
Category: Metabolite Pathway / Metabolic

## Summary
The biosynthesis of cardiolipin (CL) begins in the endoplasmic reticulum. Glycerone phosphate interacts with an NADPH resulting in the release of NADP and glycerol 3-phosphate. Glycerol 3-phosphate reacts with glycerol-3-phosphate O-acyltransferase resulting in the release of 1-acyl-sn-glycerol 3-phosphate (lysophosphatidic acid or LysoPA). The resulting compound reacts with an acyl-CoA via lysophosphatidate acyltransferase, resulting in the release of a phosphatidic acid (PA or 1,2-diacyl-sn-glycerol 3-phosphate). Phosphatidic acid is transported to the mitochondrial outer membrane. Once in, it gets transported into the mitochondrial inner membrane. The phosphatidic acid reacts with cytidine triphosphate through a phosphatidate cytidyltransferase resulting in the release of a CDP-diacylglycerol (CDP-DG). The resulting compound reacts with a glycerol 3-phosphate through a CDP-diacylglycerol-glycerol-3-phosphate 3-phosphatidyltransferase resulting in the release of cytidine monophosphate and phosphatidylglycerophosphate (PGP). PGP reacts with phosphatidylglycerophosphatase GEP4 resulting in the release of phosphatidylglycerol (PG). PG reacts with a CDP-DG through a cardiolipin synthase resulting in the release of CL and cytidine monophosphate. Cardiolipin remodelling begins with the removal of an acyl chain to form 1-monolysocardiolipin (1-MLCL) via the lipase Cld1p. This is followed by the enzyme Taz1p transferring an acyl chain from a phospholipid (e.g. phosphatidylcholine) to reform cardiolipin.

## Steps
1. Hydrogen Ion + Glycerone phosphate + NADPH => NADP + Glycerol 3-phosphate
2. (2E)-Hexadecenoyl-CoA + Glycerol 3-phosphate => Coenzyme A + 1-palmitoylglycerol 3-phosphate; catalysed by Glycerol-3-phosphate O-acyltransferase (GPT2, SCT1)
3. Palmityl-CoA + 1-palmitoylglycerol 3-phosphate => Coenzyme A + PA(14:1(9Z)/16:1(11Z)); catalysed by oleoyl-CoA: lysophosphatidate acyltransferase (LOA1, ALE1, TGL4, SLC1, TGL5)
4. Transport: PA(14:1(9Z)/16:1(11Z)) [Mitochondrial Outer Membrane] => PA(14:1(9Z)/16:1(11Z)) [Inner Membrane]; transporter: Ups1/Mdm35p heterodimer (UPS1, MDM35)
5. Transport: PA(14:1(9Z)/16:1(11Z)) [Endoplasmic Reticulum] => PA(14:1(9Z)/16:1(11Z)) [Mitochondrial Outer Membrane]; transporter: ERMES COMPLEX (MMM1, MDM12, MDM10, MDM34)
6. Cytidine triphosphate + Hydrogen Ion + PA(14:1(9Z)/16:1(11Z)) => Pyrophosphate + CDP-DG(14:1(9Z)/16:1(11Z)); catalysed by Phosphatidate cytidylyltransferase (CDS1, TAM41); EC 2.7.7.41
7. CDP-DG(14:1(9Z)/16:1(11Z)) + Glycerol 3-phosphate => Cytidine monophosphate + Hydrogen Ion + PGP(14:1(9Z)/16:1(11Z)); catalysed by CDP-diacylglycerol--glycerol-3-phosphate 3-phosphatidyltransferase (PGS1); EC 2.7.8.5
8. Water + PGP(14:1(9Z)/16:1(11Z)) => PG(14:1(9Z)/16:1(11Z)) + Phosphate; catalysed by Phosphatidylglycerophosphatase GEP4, mitochondrial (GEP4); EC 3.1.3.27
9. PG(14:1(9Z)/16:1(11Z)) + CDP-DG(16:1(9Z)/20:1(11Z)) => Cytidine monophosphate + Hydrogen Ion + CL(14:1(9Z)/16:1(11Z)/16:1(9Z)/20:1(11Z)); catalysed by Cardiolipin synthase (CMP-forming) (CRD1); EC 2.7.8.41
10. CL(14:1(9Z)/16:1(11Z)/16:1(9Z)/20:1(11Z)) => CL(14:1(9Z)/16:1(11Z)/16:1(9Z)/20:1(11Z)) (the change is not specified)
11. CL(14:1(9Z)/16:1(11Z)/16:1(9Z)/20:1(11Z)) => 1-MLCL(0:0/16:0/16:0/16:0); catalysed by lipase Cldp1 (CENPK1137D_3078)
12. 1-MLCL(0:0/16:0/16:0/16:0) => 2-MLCL(16:0/16:0/16:0/0:0)
13. 2-MLCL(16:0/16:0/16:0/0:0) => 2-MLCL(16:0/16:0/16:0/0:0) (the change is not specified)
14. 2-MLCL(16:0/16:0/16:0/0:0) => CL(14:1(9Z)/16:1(11Z)/16:1(9Z)/20:1(11Z)); catalysed by transacylase Taz1p (CENPK1137D_1833)

## Proteins
Glycerol-3-phosphate O-acyltransferase 2 (GPT2, P36148); Glycerol-3-phosphate O-acyltransferase 1 (SCT1, P32784); acyl-CoA:lyso-phospholipid acyltransferase (ALE1, Q08548); Probable 1-acyl-sn-glycerol-3-phosphate acyltransferase (SLC1, P33333); Lipase 4 (TGL4, P36165); Lysophosphatidic acid:oleoyl-CoA acyltransferase 1 (LOA1, Q06508); Lipase 5 (TGL5, Q12043); CDP-diacylglycerol--glycerol-3-phosphate 3-phosphatidyltransferase (PGS1, P25578); Phosphatidate cytidylyltransferase, mitochondrial (TAM41, P53230); Phosphatidylglycerophosphatase GEP4, mitochondrial (GEP4, P38812); Protein UPS1, mitochondrial (UPS1, Q05776); Mitochondrial distribution and morphology protein 34 (MDM34, P53083); Phosphatidate cytidylyltransferase (CDS1, P38221); Mitochondrial distribution and morphology protein 35 (MDM35, O60200); Maintenance of mitochondrial morphology protein 1 (MMM1, P41800); Mitochondrial distribution and morphology protein 10 (MDM10, P18409); Mitochondrial distribution and morphology protein 12 (MDM12, Q92328); Cardiolipin synthase (CMP-forming) (CRD1, Q07560); lipase Cldp1 (CENPK1137D_3078, N1P9W4); transacylase Taz1p (CENPK1137D_1833, N1NWI7)

## Metabolites
(2E)-Hexadecenoyl-CoA; 1-MLCL(0:0/16:0/16:0/16:0); 1-palmitoylglycerol 3-phosphate; 2-MLCL(16:0/16:0/16:0/0:0); CDP-DG(14:1(9Z)/16:1(11Z)); CDP-DG(16:1(9Z)/20:1(11Z)); CL(14:1(9Z)/16:1(11Z)/16:1(9Z)/20:1(11Z)); Coenzyme A; Cytidine monophosphate; Cytidine triphosphate; Glycerol 3-phosphate; Glycerone phosphate; Hydrogen Ion; NADP; NADPH; PA(14:1(9Z)/16:1(11Z)); PG(14:1(9Z)/16:1(11Z)); PGP(14:1(9Z)/16:1(11Z)); Palmityl-CoA; Phosphate; Pyrophosphate; Water

## References
PMID 8196651, PMID 7961476, PMID 15210723, PMID 7476212, PMID 8789261, PMID 9169874, PMID 11544256, PMID 8196765, PMID 24374639, PMID 7608137, PMID 1332308, PMID 8972579, PMID 8203164

Pathway: Cardiolipin Biosynthesis CL(14:1(9Z)/16:1(11Z)/16:1(9Z)/20:1(11Z)) (SMP0010260, PW011118)